One subsystem of 1496.5991.PATRIC.KEGGprot.bhi (csbl/cdifficile_diet_interactions), a genome-scale metabolic model of an organism or community that the file does not name: 13 reactions and 40 genes.
The model file names no subsystems; reactions are grouped by the subsystem or pathway that their identifiers have in BiGG, VMH, KEGG or MetaCyc, so a group may be only a fragment of its pathway.
Identifiers like sscu:CEP64_06360 are KEGG genes, often of other species, which seem to stand in for this genome's matching genes.

1. Protein-N(pai)-phosphohistidine:sugar N(pai)-phosphotransferase, EC 2.7.1.69
   beta-Lactose + Protein N-pros-phosphohistidine <-> Lactose-6-phosphate + Protein histidine  (cytosol)
   Genes: sscu:CEP64_06360 or cbv:U729_2187 or cia:BEN51_10670 or csb:CLSA_c41100 or shu:SHYC_03370 or cac:CA_C2965 or eat:EAT1b_1051 or sll:SLITO_v1c06890 or sri:SELR_04240 or erm:EYR00_14535 or str:Sterm_3458 or lalw:BTM29_10595 or ssch:LH95_06740 or roc:HF520_11835 or str:Sterm_3457

2. Protein-N(pai)-phosphohistidine:sugar N(pai)-phosphotransferase, EC 2.7.1.69
   Dulcose + Protein N-pros-phosphohistidine <-> Galactitol 1-phosphate + Protein histidine  (cytosol)
   Genes: cdf:CD630_00410 or cdc:CD196_2168 or toc:Toce_1446 or cdf:CD630_22820 or cdf:CD630_23270 or cdf:CD630_22800 or cdf:CD630_10830 or pdc:CDIF630_00104 or cdc:CD196_2136 or cdf:CD630_00430 or cdf:CD630_23260

3. Protein-N(pai)-phosphohistidine:N-Acetyl-D-galactosamine N(pai)-phosphotransferase, EC 2.7.1.69
   N-Acetyl-beta-D-galactosamine + Protein N-pros-phosphohistidine <-> N-Acetyl-D-galactosamine 6-phosphate + Protein histidine  (cytosol)
   Genes: stea:C0679_02715 or arf:AR1Y2_0555

4. Stachyose Fructohydrolase, EC 3.2.1.26
   Stachyose + H2O <-> Manninotriose + D-Fructose  (cytosol)
   Genes: bcoh:BC6307_05690

5. Sucrose Alpha-Glucohydrolase, EC 3.2.1.10, 3.2.1.20, 3.2.1.26
   H2O + Sucrose <-> D-Fructose + ALPHA-D-GLUCOSE  (cytosol)
   Genes: bcoh:BC6307_05690 or cdf:CD630_04680 or bif:N288_07385

6. Raffinose Fructohydrolase, EC 3.2.1.26
   Melitose + H2O <-> Melibiose + D-Fructose  (cytosol)
   Genes: bcoh:BC6307_05690

7. CTP:D-Tagatose 6-phosphate 1-phosphotransferase, EC 2.7.1.11
   D-Tagatose 6-phosphate + CTP <-> CDP + D-Tagatose 1,6-biphosphate + H+  (cytosol)
   Genes: cdf:CD630_33950 or pdc:CDIF630_03359

8. ITP:D-Tagatose 6-phosphate 1-phosphotransferase, EC 2.7.1.11
   ITP + D-Tagatose 6-phosphate <-> IDP + H+ + D-Tagatose 1,6-biphosphate  (cytosol)
   Genes: cdf:CD630_33950 or pdc:CDIF630_03359

9. UTP:D-Tagatose 6-phosphate 1-phosphotransferase, EC 2.7.1.11
   UTP + D-Tagatose 6-phosphate <-> UDP + H+ + D-Tagatose 1,6-biphosphate  (cytosol)
   Genes: cdf:CD630_33950 or pdc:CDIF630_03359

10. ATP:D-tagatose-6-phosphate 1-phosphotransferase, EC 2.7.1.11, 2.7.1.144, 2.7.1.56
   ATP + D-Tagatose 6-phosphate <-> ADP + H+ + D-Tagatose 1,6-biphosphate  (cytosol)
   Genes: cdf:CD630_33950 or cdf:CD630_31100 or cdf:CD630_34510 or pdc:CDIF630_03359

11. D-Tagatose 1,6-Bisphosphate D-Glyceraldehyde-3-Phosphate-Lyase (Glycerone-Phosphate-Forming), EC 4.1.2.40
   D-Tagatose 1,6-biphosphate <-> Glycerone-phosphate + Glyceraldehyde3-phosphate  (cytosol)
   Genes: cdc:CD196_3224 or cdf:CD630_30740 or lgo:JCM16774_0618

12. UDPglucose:alpha-D-galactose-1-phosphate uridylyltransferase, EC 2.7.7.12
   D-Galactose 1-phosphate + UDP-glucose <-> UDP-galactose + Glucose-1-phosphate  (cytosol)
   Genes: cdc:CD196_1203

13. 4-epimerase, EC 5.1.3.2
   UDP-glucose <-> UDP-galactose  (cytosol)
   Genes: cdc:CD196_2555

Subsystem: Galactose metabolism